# Metabolic pathways - Bacillus stercoris (part 3 of 8)
KEGG pathway bstr01100
Organism: Bacillus stercoris (Prokaryotes > Bacteria > Bacilli > Bacillus)
Genes are placed on KEGG's reference pathway by orthology. The organism may not use every step.

[UDP-MurNAc biosynthesis, Fru-6P => UDP-MurNAc (module M00995, complete in this genome)]
(2) D-Glucosamine 6-phosphate <=> alpha-D-Glucosamine 1-phosphate. alpha-D-Glucosamine 1-phosphate <=> D-Glucosamine 6-phosphate (R02060, EC 5.4.2.10). Catalysed by phosphoglucosamine mutase: glmM (QI003_01155).
(3) alpha-D-Glucosamine 1-phosphate <=> N-Acetyl-alpha-D-glucosamine 1-phosphate. Acetyl-CoA + alpha-D-Glucosamine 1-phosphate <=> CoA + N-Acetyl-alpha-D-glucosamine 1-phosphate (R05332, EC 2.3.1.157). Catalysed by bifunctional UDP-N-acetylglucosamine pyrophosphorylase / glucosamine-1-phosphate N-acetyltransferase: glmU (QI003_00310).
(4) N-Acetyl-alpha-D-glucosamine 1-phosphate <=> UDP-N-acetyl-alpha-D-glucosamine. UTP + N-Acetyl-alpha-D-glucosamine 1-phosphate <=> Diphosphate + UDP-N-acetyl-alpha-D-glucosamine (R00416, EC 2.7.7.23). Catalysed by bifunctional UDP-N-acetylglucosamine pyrophosphorylase / glucosamine-1-phosphate N-acetyltransferase: glmU.
(5) UDP-N-acetyl-alpha-D-glucosamine <=> UDP-N-acetyl-3-(1-carboxyvinyl)-D-glucosamine. Phosphoenolpyruvate + UDP-N-acetyl-alpha-D-glucosamine <=> UDP-N-acetyl-3-(1-carboxyvinyl)-D-glucosamine + Orthophosphate (R00660, EC 2.5.1.7). Catalysed by UDP-N-acetylglucosamine 1-carboxyvinyltransferase: murA (QI003_21875), murAB (QI003_22050).
(6) UDP-N-acetyl-3-(1-carboxyvinyl)-D-glucosamine <=> UDP-N-acetylmuramate. UDP-N-acetylmuramate + NAD+ <=> UDP-N-acetyl-3-(1-carboxyvinyl)-D-glucosamine + NADH + H+ (R03191, EC 1.3.1.98). Catalysed by UDP-N-acetylmuramate dehydrogenase: murB (QI003_08215). Alternatively: UDP-N-acetylmuramate + NADP+ <=> UDP-N-acetyl-3-(1-carboxyvinyl)-D-glucosamine + NADPH + H+ (R03192, EC 1.3.1.98). Catalysed by UDP-N-acetylmuramate dehydrogenase: murB.

[Methylcitrate cycle (module M00982, complete in this genome)]
(1) Oxaloacetate + Propanoyl-CoA <=> 2-Methylcitrate. 2-Methylcitrate + CoA <=> Propanoyl-CoA + Oxaloacetate + H2O (R00931, EC 2.3.3.5). Catalysed by 2-methylcitrate synthase: citZ.
(2) 2-Methylcitrate <=> 2-Methyl-trans-aconitate. Reaction R11263. No gene is listed for this step.
(3) 2-Methyl-trans-aconitate <=> (Z)-But-2-ene-1,2,3-tricarboxylate. Reaction R11264. No gene is listed for this step.
- Alternative to steps 2-3: 2-Methylcitrate <=> (Z)-But-2-ene-1,2,3-tricarboxylate. 2-Methylcitrate <=> (Z)-But-2-ene-1,2,3-tricarboxylate + H2O (R04424, EC 4.2.1.79). Catalysed by 2-methylcitrate dehydratase: mmgE (QI003_15440).
(4) (Z)-But-2-ene-1,2,3-tricarboxylate <=> (2S,3R)-3-Hydroxybutane-1,2,3-tricarboxylate. (2S,3R)-3-Hydroxybutane-1,2,3-tricarboxylate <=> (Z)-But-2-ene-1,2,3-tricarboxylate + H2O (R04425, EC 4.2.1.99). Catalysed by aconitate hydratase A / 2-methylisocitrate dehydratase: acnA.
(5) (2S,3R)-3-Hydroxybutane-1,2,3-tricarboxylate <=> Succinate. (2S,3R)-3-Hydroxybutane-1,2,3-tricarboxylate <=> Pyruvate + Succinate (R00409, EC 4.1.3.30). Catalysed by methylisocitrate lyase: prpB (QI003_15435).
(6) Succinate <=> Fumarate. Reaction R02164 (sdhA, sdhB, sdhC), as in step 8 of module M00009.
(7) Fumarate <=> (S)-Malate. Reaction R01082 (fumC), as in step 9 of module M00009.
(8) (S)-Malate <=> Oxaloacetate. Reaction R00342 (mdh), as in step 10 of module M00009.

[Ornithine biosynthesis, glutamate => ornithine (module M00028, complete in this genome)]
(1) L-Glutamate <=> N-Acetyl-L-glutamate. Acetyl-CoA + L-Glutamate <=> CoA + N-Acetyl-L-glutamate (R00259, EC 2.3.1.1). Catalysed by glutamate N-acetyltransferase / amino-acid N-acetyltransferase: argJ (QI003_06045); N-acetylglutamate synthase: QI003_10315, QI003_13745.
(2) N-Acetyl-L-glutamate <=> N-Acetyl-L-glutamate 5-phosphate. ATP + N-Acetyl-L-glutamate <=> ADP + N-Acetyl-L-glutamate 5-phosphate (R02649, EC 2.7.2.8). Catalysed by acetylglutamate kinase: argB (QI003_06050).
(3) N-Acetyl-L-glutamate 5-phosphate <=> N-Acetyl-L-glutamate 5-semialdehyde. N-Acetyl-L-glutamate 5-semialdehyde + Orthophosphate + NADP+ <=> N-Acetyl-L-glutamate 5-phosphate + NADPH + H+ (R03443, EC 1.2.1.38). Catalysed by N-acetyl-gamma-glutamyl-phosphate reductase: argC (QI003_06040).
(4) N-Acetyl-L-glutamate 5-semialdehyde <=> N-Acetylornithine. N-Acetylornithine + 2-Oxoglutarate <=> N-Acetyl-L-glutamate 5-semialdehyde + L-Glutamate (R02283, EC 2.6.1.11). Catalysed by acetylornithine/N-succinyldiaminopimelate aminotransferase: argD (QI003_06055).
(5) N-Acetylornithine <=> L-Ornithine. N-Acetylornithine + H2O <=> Acetate + L-Ornithine (R00669, EC 3.5.1.16). Catalysed by acetylornithine deacetylase: QI003_10670, QI003_14100. Alternatively: N-Acetylornithine + L-Glutamate <=> L-Ornithine + N-Acetyl-L-glutamate (R02282, EC 2.3.1.35). Catalysed by glutamate N-acetyltransferase / amino-acid N-acetyltransferase: argJ.

[Cysteine biosynthesis, methionine => cysteine (module M00609, complete in this genome)]
(1) L-Methionine <=> S-Adenosyl-L-methionine. Reaction R00177 (metK), as in step 1 of module M00034.
(2) S-Adenosyl-L-methionine <=> S-Adenosyl-L-homocysteine (R10404, EC 2.1.1.-). Catalysed by putative AdoMet-dependent methyltransferase: yrrT (QI003_16805).
(3) S-Adenosyl-L-homocysteine <=> S-Ribosyl-L-homocysteine. S-Adenosyl-L-homocysteine + H2O <=> S-Ribosyl-L-homocysteine + Adenine (R00194, EC 3.2.2.9). Catalysed by adenosylhomocysteine nucleosidase: mtnN.
(4) S-Ribosyl-L-homocysteine <=> L-Homocysteine. S-Ribosyl-L-homocysteine <=> (S)-4,5-Dihydroxypentane-2,3-dione + L-Homocysteine (R01291, EC 4.4.1.21). Catalysed by S-ribosylhomocysteine lyase: luxS (QI003_18545).
(5) L-Homocysteine <=> L-Cystathionine. O-Acetyl-L-serine + L-Homocysteine <=> L-Cystathionine + Acetate (R10305, EC 2.5.1.134). Catalysed by cystathionine beta-synthase (O-acetyl-L-serine): mccA (QI003_16795).
(6) L-Cystathionine <=> L-Cysteine. L-Cystathionine + H2O <=> L-Cysteine + Ammonia + 2-Oxobutanoate (R01001, EC 4.4.1.1). Catalysed by cystathionine gamma-lyase / homocysteine desulfhydrase: mccB (QI003_16790).

[Bacilysin biosynthesis, prephenate => bacilysin (module M00787, complete in this genome)]
(1) Prephenate <=> 3-[(4R)-4-Hydroxycyclohexa-1,5-dien-1-yl]-2-oxopropanoate. Prephenate <=> 3-[(4R)-4-Hydroxycyclohexa-1,5-dien-1-yl]-2-oxopropanoate + CO2 (R10934, EC 4.1.1.100). Catalysed by prephenate decarboxylase: bacA (QI003_22375).
(2) 3-[(4R)-4-Hydroxycyclohexa-1,5-dien-1-yl]-2-oxopropanoate <=> 3-[(1E,4R)-4-Hydroxycyclohex-2-en-1-ylidene]-2-oxopropanoate (R11065, EC 5.3.3.19). Catalysed by 3-[(4R)-4-hydroxycyclohexa-1,5-dien-1-yl]-2-oxopropanoate isomerase: bacB (QI003_22370).
(3) 3-[(1E,4R)-4-Hydroxycyclohex-2-en-1-ylidene]-2-oxopropanoate <=> (3E)-3-[(1R,5R,6S)-5-Hydroxy-7-oxabicyclo[4.1.0]heptan-2-ylidene]-2-oxopropanoate. Reaction R11066. No gene is listed for this step.
(4) (3E)-3-[(1R,5R,6S)-5-Hydroxy-7-oxabicyclo[4.1.0]heptan-2-ylidene]-2-oxopropanoate <=> 3-[(1R,2S,5R,6S)-5-Hydroxy-7-oxabicyclo[4.1.0]heptan-2-yl]-2-oxopropanoate. (3E)-3-[(1R,5R,6S)-5-Hydroxy-7-oxabicyclo[4.1.0]heptan-2-ylidene]-2-oxopropanoate + NADH + H+ <=> 3-[(1R,2S,5R,6S)-5-Hydroxy-7-oxabicyclo[4.1.0]heptan-2-yl]-2-oxopropanoate + NAD+ (R11067). Catalysed by bacilysin biosynthesis oxidoreductase BacG: bacG (QI003_22345).
(5) 3-[(1R,2S,5R,6S)-5-Hydroxy-7-oxabicyclo[4.1.0]heptan-2-yl]-2-oxopropanoate <=> L-Dihydroanticapsin. 3-[(1R,2S,5R,6S)-5-Hydroxy-7-oxabicyclo[4.1.0]heptan-2-yl]-2-oxopropanoate + L-Phenylalanine <=> L-Dihydroanticapsin + Phenylpyruvate (R11068). Catalysed by bacilysin biosynthesis transaminase BacF: bacF (QI003_22350).
(6) L-Dihydroanticapsin <=> L-Anticapsin. L-Dihydroanticapsin + NAD+ <=> L-Anticapsin + NADH + H+ (R10917, EC 1.1.1.385). Catalysed by dihydroanticapsin dehydrogenase: bacC (QI003_22365).
(7) L-Anticapsin <=> Bacilysin. L-Anticapsin + L-Alanine + ATP <=> Bacilysin + Orthophosphate + ADP (R11064, EC 6.3.2.49). Catalysed by L-alanine-L-anticapsin ligase: bacD (QI003_22360).

[Pyrimidine deoxyribonucleotide biosynthesis, UDP => dTTP (module M00938, complete in this genome)]
(1) UDP <=> dUDP. Reaction R02018 (nrdE, nrdF), as in step 7 of module M00053.
(2) dUDP <=> dUTP. Reaction R02331 (ndk), as in step 8 of module M00053.
(3) dUTP <=> dUMP. dUTP + H2O <=> dUMP + Diphosphate (R02100, EC 3.6.1.23). Catalysed by dUTP diphosphatase: dutA (QI003_09550), dutA (QI003_12975).
(4) dUMP <=> dTMP. dUMP + 5,10-Methylenetetrahydrofolate <=> Dihydrofolate + dTMP (R02101, EC 2.1.1.45). Catalysed by thymidylate synthase: QI003_09560, QI003_12985.
(5) dTMP <=> dTDP. ATP + dTMP <=> ADP + dTDP (R02094, EC 2.7.4.9). Catalysed by dTMP kinase: tmk (QI003_00200).
(6) dTDP <=> dTTP. ATP + dTDP <=> ADP + dTTP (R02093, EC 2.7.4.6). Catalysed by nucleoside-diphosphate kinase: ndk.

[Adenine ribonucleotide degradation, AMP => Urate (module M00958, complete in this genome)]
(1) AMP <=> IMP. Reaction R00181. No gene is listed for this step.
(2) IMP <=> Inosine. IMP + H2O <=> Inosine + Orthophosphate (R01126, EC 3.1.3.5). Catalysed by 5'-nucleotidase: yunD (QI003_19550); 2',3'-cyclic-nucleotide 2'-phosphodiesterase / 3'-nucleotidase / 5'-nucleotidase: yfkN (QI003_04285).
(3) From the substrate of step 1: AMP <=> Adenosine. AMP + H2O <=> Adenosine + Orthophosphate (R00183, EC 3.1.3.5). Catalysed by 5'-nucleotidase: yunD; 2',3'-cyclic-nucleotide 2'-phosphodiesterase / 3'-nucleotidase / 5'-nucleotidase: yfkN.
(4) Adenosine <=> Inosine. Adenosine + H2O <=> Inosine + Ammonia (R01560, EC 3.5.4.4). Catalysed by purine-nucleoside/S-methyl-5'-thioadenosine phosphorylase / adenosine deaminase: pgeF.
(5) Inosine <=> Hypoxanthine. Inosine + Orthophosphate <=> Hypoxanthine + alpha-D-Ribose 1-phosphate (R01863, EC 2.4.2.1). Catalysed by purine-nucleoside phosphorylase: QI003_11665, QI003_15095; purine-nucleoside phosphorylase: deoD (QI003_10615), deoD (QI003_14045); purine-nucleoside/S-methyl-5'-thioadenosine phosphorylase / adenosine deaminase: pgeF.
(6) Hypoxanthine <=> Xanthine. Hypoxanthine + NAD+ + H2O <=> Xanthine + NADH + H+ (R01768, EC 1.17.1.4). Catalysed by xanthine dehydrogenase molybdenum-binding subunit: pucD (QI003_19700); xanthine dehydrogenase FAD-binding subunit: pucC (QI003_19705); xanthine dehydrogenase iron-sulfur-binding subunit: pucE (QI003_19695).
(7) Xanthine <=> Urate. Xanthine + NAD+ + H2O <=> Urate + NADH + H+ (R02103, EC 1.17.1.4). Catalysed by xanthine dehydrogenase molybdenum-binding subunit: pucD; xanthine dehydrogenase FAD-binding subunit: pucC; xanthine dehydrogenase iron-sulfur-binding subunit: pucE.

[Guanine ribonucleotide biosynthesis, IMP => GDP,GTP (module M00050, complete in this genome)]
(1) IMP <=> Xanthosine 5'-phosphate. IMP + NAD+ + H2O <=> Xanthosine 5'-phosphate + NADH + H+ (R01130, EC 1.1.1.205). Catalysed by IMP dehydrogenase: guaB (QI003_00070).
(2) Xanthosine 5'-phosphate <=> GMP. ATP + Xanthosine 5'-phosphate + Ammonia <=> AMP + Diphosphate + GMP (R01230, EC 6.3.5.2). Catalysed by GMP synthase (glutamine-hydrolysing): guaA (QI003_03485). Alternatively: ATP + Xanthosine 5'-phosphate + L-Glutamine + H2O <=> AMP + Diphosphate + GMP + L-Glutamate (R01231, EC 6.3.5.2). Catalysed by GMP synthase (glutamine-hydrolysing): guaA.
(3) GMP <=> GDP. ATP + GMP <=> ADP + GDP (R00332, EC 2.7.4.8). Catalysed by guanylate kinase: gmk (QI003_08440).
(4) GDP <=> GTP. ATP + GDP <=> ADP + GTP (R00330, EC 2.7.4.6). Catalysed by nucleoside-diphosphate kinase: ndk.

[Pyrimidine ribonucleotide biosynthesis, UMP => UDP/UTP,CDP/CTP (module M00052, complete in this genome)]
(1) UMP <=> UDP. ATP + UMP <=> ADP + UDP (R00158, EC 2.7.4.22). Catalysed by uridylate kinase: pyrH (QI003_08860), pyrH (QI003_12285).
(2) UDP <=> UTP. ATP + UDP <=> ADP + UTP (R00156, EC 2.7.4.6). Catalysed by nucleoside-diphosphate kinase: ndk.
(3) UTP <=> CTP. ATP + UTP + Ammonia <=> ADP + Orthophosphate + CTP (R00571, EC 6.3.4.2). Catalysed by CTP synthase: pyrG (QI003_22075). Alternatively: ATP + UTP + L-Glutamine + H2O <=> ADP + Orthophosphate + CTP + L-Glutamate (R00573, EC 6.3.4.2). Catalysed by CTP synthase: pyrG.
(4) CTP <=> CDP. ATP + CDP <=> ADP + CTP (R00570, EC 2.7.4.6). Catalysed by nucleoside-diphosphate kinase: ndk.

[NAD biosynthesis, aspartate => quinolinate => NAD (module M00115, complete in this genome)]
(1) L-Aspartate <=> Iminoaspartate. L-Aspartate + Oxygen <=> Iminoaspartate + Hydrogen peroxide (R00481, EC 1.4.3.16). Catalysed by L-aspartate oxidase: nadB (QI003_17100).
(2) Iminoaspartate <=> Quinolinate. Quinolinate + 2 H2O + Orthophosphate <=> Iminoaspartate + Glycerone phosphate (R04292, EC 2.5.1.72). Catalysed by quinolinate synthase: nadA (QI003_17090).
(3) Quinolinate <=> Nicotinate D-ribonucleotide. Nicotinate D-ribonucleotide + Diphosphate + CO2 <=> Quinolinate + 5-Phospho-alpha-D-ribose 1-diphosphate (R03348, EC 2.4.2.19). Catalysed by nicotinate-nucleotide pyrophosphorylase (carboxylating): nadC (QI003_17095).
(4) Nicotinate D-ribonucleotide <=> Deamino-NAD+. ATP + Nicotinate D-ribonucleotide <=> Diphosphate + Deamino-NAD+ (R03005, EC 2.7.7.18). Catalysed by nicotinate-nucleotide adenylyltransferase: nadD (QI003_16220).
(5) Deamino-NAD+ <=> NAD+. ATP + Deamino-NAD+ + Ammonia <=> AMP + Diphosphate + NAD+ (R00189, EC 6.3.1.5). Catalysed by NAD+ synthase: nadE (QI003_01800).

[Pantothenate biosynthesis, valine/L-aspartate => pantothenate (module M00119, complete in this genome)]
(1) L-Valine <=> 3-Methyl-2-oxobutanoic acid. Reaction R01214 (ilvE, ilvK), as in step 5 of module M00019.
(2) 3-Methyl-2-oxobutanoic acid <=> 2-Dehydropantoate. 5,10-Methylenetetrahydrofolate + 3-Methyl-2-oxobutanoic acid + H2O <=> Tetrahydrofolate + 2-Dehydropantoate (R01226, EC 2.1.2.11). Catalysed by 3-methyl-2-oxobutanoate hydroxymethyltransferase: panB (QI003_11135), panB (QI003_14565).
(3) 2-Dehydropantoate <=> (R)-Pantoate. (R)-Pantoate + NADP+ <=> 2-Dehydropantoate + NADPH + H+ (R02472, EC 1.1.1.169). Catalysed by 2-dehydropantoate 2-reductase: QI003_07805, QI003_08155.
(4) New starting compound: L-Aspartate <=> beta-Alanine. L-Aspartate <=> beta-Alanine + CO2 (R00489, EC 4.1.1.11). Catalysed by aspartate 1-decarboxylase: panD (QI003_11125), panD (QI003_14555).
(5) (R)-Pantoate + beta-Alanine <=> Pantothenate. ATP + (R)-Pantoate + beta-Alanine <=> AMP + Diphosphate + Pantothenate (R02473, EC 6.3.2.1). Catalysed by pantoate--beta-alanine ligase: panC (QI003_11130), panC (QI003_14560).

[Coenzyme A biosynthesis, pantothenate => CoA (module M00120, complete in this genome)]
(1) Pantothenate <=> D-4'-Phosphopantothenate. ATP + Pantothenate <=> ADP + D-4'-Phosphopantothenate (R03018, EC 2.7.1.33). Catalysed by type I pantothenate kinase: coaA (QI003_11815), coaA (QI003_15245); type III pantothenate kinase: coaX (QI003_00420).
(2) D-4'-Phosphopantothenate <=> (R)-4'-Phosphopantothenoyl-L-cysteine. CTP + D-4'-Phosphopantothenate + L-Cysteine <=> CMP + Diphosphate + (R)-4'-Phosphopantothenoyl-L-cysteine (R04231, EC 6.3.2.5). Catalysed by phosphopantothenoylcysteine decarboxylase / phosphopantothenate---cysteine ligase: coaBC (QI003_08450), coaBC (QI003_11875).
(3) (R)-4'-Phosphopantothenoyl-L-cysteine <=> Pantetheine 4'-phosphate. (R)-4'-Phosphopantothenoyl-L-cysteine <=> Pantetheine 4'-phosphate + CO2 (R03269, EC 4.1.1.36). Catalysed by phosphopantothenoylcysteine decarboxylase / phosphopantothenate---cysteine ligase: coaBC.
(4) Pantetheine 4'-phosphate <=> Dephospho-CoA. ATP + Pantetheine 4'-phosphate <=> Diphosphate + Dephospho-CoA (R03035, EC 2.7.7.3). Catalysed by pantetheine-phosphate adenylyltransferase: coaD (QI003_08105).
(5) Dephospho-CoA <=> CoA. ATP + Dephospho-CoA <=> ADP + CoA (R00130, EC 2.7.1.24). Catalysed by dephospho-CoA kinase: coaE (QI003_17720).

[Biotin biosynthesis, pimeloyl-ACP/CoA => biotin (module M00123, complete in this genome)]
(1) Pimeloyl-[acyl-carrier protein] <=> 8-Amino-7-oxononanoate. Pimeloyl-[acyl-carrier protein] + L-Alanine <=> 8-Amino-7-oxononanoate + Acyl-carrier protein + CO2 (R10124, EC 2.3.1.47). Catalysed by 8-amino-7-oxononanoate synthase: bioF (QI003_18310).
(2) New starting compound: Pimeloyl-CoA <=> 8-Amino-7-oxononanoate. Pimeloyl-CoA + L-Alanine <=> 8-Amino-7-oxononanoate + CoA + CO2 (R03210, EC 2.3.1.47). Catalysed by 8-amino-7-oxononanoate synthase: bioF.
(3) 8-Amino-7-oxononanoate <=> 7,8-Diaminononanoate. Reaction R03231. No gene is listed for this step.
- Alternative to step 3: 8-Amino-7-oxononanoate <=> 7,8-Diaminononanoate. L-Lysine + 8-Amino-7-oxononanoate <=> L-2-Aminoadipate 6-semialdehyde + 7,8-Diaminononanoate (R10699, EC 2.6.1.105). Catalysed by lysine---8-amino-7-oxononanoate aminotransferase: bioA (QI003_18315).
(4) 7,8-Diaminononanoate <=> Dethiobiotin. ATP + 7,8-Diaminononanoate + CO2 <=> ADP + Orthophosphate + Dethiobiotin (R03182, EC 6.3.3.3). Catalysed by dethiobiotin synthetase: bioD (QI003_18305).
(5) Dethiobiotin <=> Biotin. Dethiobiotin + Sulfur donor + 2 S-Adenosyl-L-methionine + 2 e- + 2 H+ <=> Biotin + 2 L-Methionine + 2 5'-Deoxyadenosine (R01078, EC 2.8.1.6). Catalysed by biotin synthase: bioB (QI003_18300).

[Galacturonate degradation, bacteria, galacturonate => pyruvate + glyceraldehyde-3P (module M00631, complete in this genome)]
(1) D-Galacturonate <=> D-Tagaturonate (R01983, EC 5.3.1.12). Catalysed by glucuronate isomerase: uxaC (QI003_06630).
(2) D-Tagaturonate <=> D-Altronate. D-Altronate + NAD+ <=> D-Tagaturonate + NADH + H+ (R02555, EC 1.1.1.58). Catalysed by tagaturonate reductase: uxaB (QI003_06670).
(3) D-Altronate <=> 2-Dehydro-3-deoxy-D-gluconate. D-Altronate <=> 2-Dehydro-3-deoxy-D-gluconate + H2O (R01540, EC 4.2.1.7). Catalysed by altronate hydrolase: uxaA (QI003_06675).
(4) 2-Dehydro-3-deoxy-D-gluconate <=> 2-Dehydro-3-deoxy-6-phospho-D-gluconate. ATP + 2-Dehydro-3-deoxy-D-gluconate <=> ADP + 2-Dehydro-3-deoxy-6-phospho-D-gluconate (R01541, EC 2.7.1.45). Catalysed by 2-dehydro-3-deoxygluconokinase: kdgK (QI003_10960), kdgK (QI003_14390).
(5) 2-Dehydro-3-deoxy-6-phospho-D-gluconate <=> Pyruvate + D-Glyceraldehyde 3-phosphate. 2-Dehydro-3-deoxy-6-phospho-D-gluconate <=> D-Glyceraldehyde 3-phosphate + Pyruvate (R05605, EC 4.1.2.14). Catalysed by 2-dehydro-3-deoxyphosphogluconate aldolase / (4S)-4-hydroxy-2-oxoglutarate aldolase: eda (QI003_10955).

[Glycogen biosynthesis, glucose-1P => glycogen/starch (module M00854, complete in this genome)]
(1) D-Glucose 1-phosphate <=> UDP-glucose. UTP + D-Glucose 1-phosphate <=> Diphosphate + UDP-glucose (R00289, EC 2.7.7.9). Catalysed by UTP--glucose-1-phosphate uridylyltransferase: galU (QI003_09835), galU (QI003_13260), ytdA (QI003_18635), galU (QI003_21290).
(2) UDP-glucose <=> Amylose. UDP-glucose + Amylose <=> UDP + Amylose (R00292, EC 2.4.1.11). Catalysed by glycogen synthase: yqgM (QI003_15850).
(3) From the substrate of step 1: D-Glucose 1-phosphate <=> ADP-glucose. ATP + D-Glucose 1-phosphate <=> Diphosphate + ADP-glucose (R00948, EC 2.7.7.27). Catalysed by glucose-1-phosphate adenylyltransferase: glgC (QI003_18695).
(4) ADP-glucose <=> Amylose. ADP-glucose + Amylose <=> ADP + Amylose (R02421, EC 2.4.1.21). Catalysed by starch synthase: glgA (QI003_18685).
(5) Amylose <=> Starch (R02110, EC 2.4.1.18). Catalysed by 1,4-alpha-glucan branching enzyme: glgB (QI003_18700).

[Molybdenum cofactor biosynthesis, GTP => molybdenum cofactor (module M00880, complete in this genome)]
(1) GTP <=> (8S)-3',8-Cyclo-7,8-dihydroguanosine 5'-triphosphate. GTP + S-Adenosyl-L-methionine + Reduced acceptor <=> (8S)-3',8-Cyclo-7,8-dihydroguanosine 5'-triphosphate + 5'-Deoxyadenosine + L-Methionine + Acceptor (R09394, EC 4.1.99.22). Catalysed by GTP 3',8-cyclase: moaA (QI003_21845).
(2) (8S)-3',8-Cyclo-7,8-dihydroguanosine 5'-triphosphate <=> Precursor Z. (8S)-3',8-Cyclo-7,8-dihydroguanosine 5'-triphosphate + H2O <=> Precursor Z + Diphosphate (R11372, EC 4.6.1.17). Catalysed by cyclic pyranopterin monophosphate synthase: moaC (QI003_03315).
(3) Precursor Z <=> Molybdopterin. Precursor Z + 2 Thiocarboxy-[sulfur-carrier protein] <=> Molybdopterin + 2 Sulfur-carrier protein (R09395, EC 2.8.1.12). Catalysed by molybdopterin synthase catalytic subunit: moaE (QI003_07735).
(4) Molybdopterin <=> Adenylated molybdopterin. ATP + Molybdopterin <=> Diphosphate + Adenylated molybdopterin (R09726, EC 2.7.7.75). Catalysed by molybdopterin adenylyltransferase: moaB (QI003_17930).
(5) Adenylated molybdopterin <=> Molybdoenzyme molybdenum cofactor. Adenylated molybdopterin + Molybdate <=> Molybdoenzyme molybdenum cofactor + AMP + H2O (R09735, EC 2.10.1.1). Catalysed by molybdopterin molybdotransferase: moeA (QI003_07725).

[Adenine ribonucleotide biosynthesis, IMP => ADP,ATP (module M00049, complete in this genome)]
(1) IMP <=> N6-(1,2-Dicarboxyethyl)-AMP. GTP + IMP + L-Aspartate <=> GDP + Orthophosphate + N6-(1,2-Dicarboxyethyl)-AMP (R01135, EC 6.3.4.4). Catalysed by adenylosuccinate synthase: purA (QI003_23860).
(2) N6-(1,2-Dicarboxyethyl)-AMP <=> AMP. N6-(1,2-Dicarboxyethyl)-AMP <=> Fumarate + AMP (R01083, EC 4.3.2.2). Catalysed by adenylosuccinate lyase: purB.
(3) AMP <=> ADP. ATP + AMP <=> 2 ADP (R00127, EC 2.7.4.3). Catalysed by adenylate kinase: adk (QI003_00830).
(4) ADP <=> ATP. ATP + NDP <=> ADP + Nucleoside triphosphate (R00331, EC 2.7.4.6). Catalysed by nucleoside-diphosphate kinase: ndk.

[Polyamine biosynthesis, arginine => agmatine => putrescine => spermidine (module M00133, complete in this genome)]
(1) L-Arginine <=> Agmatine. L-Arginine <=> Agmatine + CO2 (R00566, EC 4.1.1.19). Catalysed by arginine decarboxylase: speA (QI003_07910).
(2) Agmatine <=> Putrescine. Agmatine + H2O <=> Putrescine + Urea (R01157, EC 3.5.3.11). Catalysed by agmatinase: speB (QI003_22250).
(3) New starting compound: S-Adenosyl-L-methionine <=> S-Adenosylmethioninamine. Reaction R00178 (speD), as in step 2 of module M00034.
(4) S-Adenosylmethioninamine + Putrescine <=> Spermidine. Reaction R01920 (speE), as in step 3 of module M00034.

[Formaldehyde assimilation, ribulose monophosphate pathway (module M00345, complete in this genome)]
(1) D-Ribulose 5-phosphate + Formaldehyde <=> D-arabino-Hex-3-ulose 6-phosphate (R05338, EC 4.1.2.43). Catalysed by 3-hexulose-6-phosphate synthase: hxlA (QI003_01970).
(2) D-arabino-Hex-3-ulose 6-phosphate <=> D-Fructose 6-phosphate (R05339, EC 5.3.1.27). Catalysed by 6-phospho-3-hexuloisomerase: hxlB (QI003_01965).
(3) D-Fructose 6-phosphate <=> D-Fructose 1,6-bisphosphate. Reaction R00756 (pfkA), as in step 3 of module M00001.
(4) D-Fructose 1,6-bisphosphate <=> D-Glyceraldehyde 3-phosphate. Reaction R01068 (fbaA), as in step 4 of module M00001.

[Histidine degradation, histidine => N-formiminoglutamate => glutamate (module M00045, complete in this genome)]
(1) L-Histidine <=> Urocanate. L-Histidine <=> Urocanate + Ammonia (R01168, EC 4.3.1.3). Catalysed by histidine ammonia-lyase: hutH (QI003_23240).
(2) Urocanate <=> 4-Imidazolone-5-propanoate. 4-Imidazolone-5-propanoate <=> Urocanate + H2O (R02914, EC 4.2.1.49). Catalysed by urocanate hydratase: hutU (QI003_23245).
(3) 4-Imidazolone-5-propanoate <=> N-Formimino-L-glutamate. 4-Imidazolone-5-propanoate + H2O <=> N-Formimino-L-glutamate (R02288, EC 3.5.2.7). Catalysed by imidazolonepropionase: hutI (QI003_23250).
(4) N-Formimino-L-glutamate <=> N-Formyl-L-glutamate. Reaction R02286. No gene is listed for this step.
(5) N-Formyl-L-glutamate <=> L-Glutamate. Reaction R00525. No gene is listed for this step.
- Alternative to steps 4-5: N-Formimino-L-glutamate <=> L-Glutamate. N-Formimino-L-glutamate + H2O <=> L-Glutamate + Formamide (R02285, EC 3.5.3.8). Catalysed by formiminoglutamase: hutG (QI003_23255).

[Assimilatory sulfate reduction, sulfate => H2S (module M00176, complete in this genome)]
(1) Sulfate <=> Adenylyl sulfate. ATP + Sulfate <=> Diphosphate + Adenylyl sulfate (R00529, EC 2.7.7.4). Catalysed by sulfate adenylyltransferase: sat (QI003_05890), sat (QI003_08395).
(2) Adenylyl sulfate <=> 3'-Phosphoadenylyl sulfate. ATP + Adenylyl sulfate <=> ADP + 3'-Phosphoadenylyl sulfate (R00509, EC 2.7.1.25). Catalysed by adenylylsulfate kinase: cysC (QI003_05885), cysC (QI003_08400).
(3) 3'-Phosphoadenylyl sulfate <=> Sulfite. Thioredoxin + 3'-Phosphoadenylyl sulfate <=> Thioredoxin disulfide + Sulfite + Adenosine 3',5'-bisphosphate (R02021, EC 1.8.4.8). Catalysed by phosphoadenosine phosphosulfate reductase: yitB (QI003_05895), cysH (QI003_08385).
(4) Sulfite <=> Hydrogen sulfide. Hydrogen sulfide + 3 NADP+ + 3 H2O <=> Sulfite + 3 NADPH + 3 H+ (R00858, EC 1.8.1.2). Catalysed by sulfite reductase (NADPH) flavoprotein alpha-component: cysJ (QI003_20210); sulfite reductase (NADPH) hemoprotein beta-component: cysI (QI003_20205).

[Betaine biosynthesis, choline => betaine (module M00555, complete in this genome)]
(1) Choline <=> Betaine aldehyde. Choline + NAD+ <=> Betaine aldehyde + NADH + H+ (R08557, EC 1.1.1.1). Catalysed by choline dehydrogenase: gbsB (QI003_18855). Alternatively: Choline + NADP+ <=> Betaine aldehyde + NADPH + H+ (R08558, EC 1.1.1.1). Catalysed by choline dehydrogenase: gbsB.
(2) Betaine aldehyde <=> Betaine. Betaine aldehyde + NAD+ + H2O <=> Betaine + NADH + 2 H+ (R02565, EC 1.2.1.8). Catalysed by betaine-aldehyde dehydrogenase: betB (QI003_18860). Alternatively: Betaine aldehyde + NADP+ + H2O <=> Betaine + NADPH + 2 H+ (R02566, EC 1.2.1.8). Catalysed by betaine-aldehyde dehydrogenase: betB.

[Glycine cleavage system (module M00621, complete in this genome)]
(1) Glycine + Lipoylprotein <=> [Protein]-S8-aminomethyldihydrolipoyllysine + CO2 (R03425, EC 1.4.4.2). Catalysed by glycine cleavage system P protein (glycine dehydrogenase) subunit 1: gcvPA (QI003_15665); glycine cleavage system P protein (glycine dehydrogenase) subunit 2: gcvPB (QI003_15660).
(2) [Protein]-S8-aminomethyldihydrolipoyllysine + Tetrahydrofolate <=> Dihydrolipoylprotein + 5,10-Methylenetetrahydrofolate + Ammonia (R04125, EC 2.1.2.10). Catalysed by glycine cleavage system T protein (aminomethyltransferase): gcvT (QI003_15670).
(3) Dihydrolipoylprotein <=> Lipoylprotein. Dihydrolipoylprotein + NAD+ <=> Lipoylprotein + NADH + H+ (R03815, EC 1.8.1.4). Catalysed by dihydrolipoyl dehydrogenase: acoL, lpdA.
(4) From the substrate of step 2: Glycine + Tetrahydrofolate <=> Ammonia + 5,10-Methylenetetrahydrofolate. Glycine + Tetrahydrofolate + NAD+ <=> 5,10-Methylenetetrahydrofolate + Ammonia + CO2 + NADH + H+ (R01221, EC 1.4.1.27). Catalysed by glycine cleavage system P protein (glycine dehydrogenase) subunit 1: gcvPA; glycine cleavage system P protein (glycine dehydrogenase) subunit 2: gcvPB; dihydrolipoyl dehydrogenase: acoL, lpdA; glycine cleavage system T protein (aminomethyltransferase): gcvT; glycine cleavage system H protein: gcvH (QI003_19865).

[Galactose degradation, Leloir pathway, galactose => alpha-D-glucose-1P (module M00632, complete in this genome)]
(1) D-Galactose <=> alpha-D-Galactose (R10619, EC 5.1.3.3). Catalysed by aldose 1-epimerase: galM (QI003_09935).
(2) alpha-D-Galactose <=> alpha-D-Galactose 1-phosphate. ATP + alpha-D-Galactose <=> ADP + alpha-D-Galactose 1-phosphate (R01092, EC 2.7.1.6). Catalysed by galactokinase: galK (QI003_22590).
(3) alpha-D-Galactose 1-phosphate + UDP-glucose <=> UDP-alpha-D-galactose + D-Glucose 1-phosphate. UDP-glucose + alpha-D-Galactose 1-phosphate <=> D-Glucose 1-phosphate + UDP-alpha-D-galactose (R00955, EC 2.7.7.12). Catalysed by UDPglucose--hexose-1-phosphate uridylyltransferase: galT (QI003_22585).
(4) UDP-alpha-D-galactose <=> UDP-glucose. UDP-glucose <=> UDP-alpha-D-galactose (R00291, EC 5.1.3.2). Catalysed by UDP-glucose 4-epimerase: galE (QI003_22960).

[Leucine biosynthesis, 2-oxoisovalerate => 2-oxoisocaproate (module M00432, complete in this genome)]
(1) 3-Methyl-2-oxobutanoic acid + Acetyl-CoA <=> alpha-Isopropylmalate. alpha-Isopropylmalate + CoA <=> Acetyl-CoA + 3-Methyl-2-oxobutanoic acid + H2O (R01213, EC 2.3.3.13). Catalysed by 2-isopropylmalate synthase: leuA (QI003_17315).
(2) alpha-Isopropylmalate => (2R,3S)-3-Isopropylmalate. alpha-Isopropylmalate <=> 2-Isopropylmaleate + H2O (R03968, EC 4.2.1.33). Catalysed by 3-isopropylmalate/(R)-2-methylmalate dehydratase large subunit: leuC (QI003_17305); 3-isopropylmalate/(R)-2-methylmalate dehydratase small subunit: leuD (QI003_17300). Then: (2R,3S)-3-Isopropylmalate <=> 2-Isopropylmaleate + H2O (R04001, EC 4.2.1.33). Catalysed by 3-isopropylmalate/(R)-2-methylmalate dehydratase large subunit: leuC; 3-isopropylmalate/(R)-2-methylmalate dehydratase small subunit: leuD.
(3) (2R,3S)-3-Isopropylmalate <=> 4-Methyl-2-oxopentanoate. (2R,3S)-3-Isopropylmalate + NAD+ <=> (2S)-2-Isopropyl-3-oxosuccinate + NADH + H+ (R04426, EC 1.1.1.85). Catalysed by 3-isopropylmalate dehydrogenase: leuB (QI003_17310). Then: 4-Methyl-2-oxopentanoate + CO2 <=> (2S)-2-Isopropyl-3-oxosuccinate (R01652). Non-enzymatic.

[Fatty acid biosynthesis, initiation (module M00082, complete in this genome)]
(1) Acetyl-CoA <=> Malonyl-CoA. ATP + Acetyl-CoA + HCO3- <=> ADP + Orthophosphate + Malonyl-CoA (R00742, EC 6.4.1.2). Catalysed by acetyl-CoA carboxylase, biotin carboxylase subunit: QI003_09870, QI003_13295, accC (QI003_15555); acetyl-CoA carboxylase carboxyl transferase subunit alpha: accA (QI003_17790); acetyl-CoA carboxylase carboxyl transferase subunit beta: accD (QI003_17795); acetyl-CoA carboxylase biotin carboxyl carrier protein: QI003_09865, QI003_13290, accB (QI003_15560).
(2) Malonyl-CoA <=> Malonyl-[acyl-carrier protein]. Malonyl-CoA + Acyl-carrier protein <=> CoA + Malonyl-[acyl-carrier protein] (R01626, EC 2.3.1.39). Catalysed by [acyl-carrier-protein] S-malonyltransferase: fabD (QI003_08550), fabD (QI003_11975).
(3) From the substrate of step 1: Acetyl-CoA <=> Acetyl-[acyl-carrier protein]. Reaction R01624. No gene is listed for this step.
(4) Acetyl-[acyl-carrier protein] + Malonyl-[acyl-carrier protein] <=> Acetoacetyl-[acp]. Reaction R04355 (fabF), as in step 1 of module M00083.
- Alternative to steps 3-4: Acetyl-CoA + Malonyl-[acyl-carrier protein] <=> Acetoacetyl-[acp]. Acetyl-CoA + Malonyl-[acyl-carrier protein] <=> Acetoacetyl-[acp] + CoA + CO2 (R10707, EC 2.3.1.180). Catalysed by 3-oxoacyl-[acyl-carrier-protein] synthase III: fabHB (QI003_05540), fabH (QI003_06110).

[dTDP-L-Rha biosynthesis, Glc-1P => dTDP-L-Rha (module M00793, complete in this genome)]
(1) D-Glucose 1-phosphate <=> dTDP-glucose. dTTP + D-Glucose 1-phosphate <=> Diphosphate + dTDP-glucose (R02328, EC 2.7.7.24). Catalysed by glucose-1-phosphate thymidylyltransferase: spsI (QI003_22425).
(2) dTDP-glucose <=> dTDP-4-oxo-6-deoxy-D-glucose. dTDP-glucose <=> dTDP-4-oxo-6-deoxy-D-glucose + H2O (R06513, EC 4.2.1.46). Catalysed by dTDP-glucose 4,6-dehydratase: rfbB (QI003_22420).
(3) dTDP-4-oxo-6-deoxy-D-glucose <=> dTDP-4-dehydro-beta-L-rhamnose (R06514, EC 5.1.3.13). Catalysed by dTDP-4-dehydrorhamnose 3,5-epimerase: spsL (QI003_22410).
(4) dTDP-4-dehydro-beta-L-rhamnose <=> dTDP-L-rhamnose. dTDP-L-rhamnose + NADP+ <=> dTDP-4-dehydro-beta-L-rhamnose + NADPH + H+ (R02777, EC 1.1.1.133). Catalysed by dTDP-4-dehydrorhamnose reductase: rfbD (QI003_22415).

[Proline metabolism (module M00972, complete in this genome)]
(1) L-Ornithine <=> L-Glutamate 5-semialdehyde. L-Ornithine + 2-Oxoglutarate <=> L-Glutamate 5-semialdehyde + L-Glutamate (R00667, EC 2.6.1.13). Catalysed by ornithine--oxo-acid transaminase: rocD (QI003_23750).
(2) L-Glutamate 5-semialdehyde <=> (S)-1-Pyrroline-5-carboxylate. L-Glutamate 5-semialdehyde <=> (S)-1-Pyrroline-5-carboxylate + H2O (R03314). Non-enzymatic.
